tetrahydromethanopterin biosynthesis in an organism or community that the file does not name
Subsystem of filtered-Reactions.tbl (DriesClose/Validation-PaRMMoSaHN), a genome-scale metabolic model of an organism or community that the file does not name. It holds 3 reactions and 2 genes.

1. ATP:2-amino-4-hydroxy-6-hydroxymethyl-7,8-dihydropteridine 6'-pyrophosphotransferase, EC 2.7.6.3
   ATP + 6-hydroxymethyl dihydropterin => H+ + AMP + 2-Amino-4-hydroxy-6-hydroxymethyl-7-8-dihydropteridinediphosphate  (cytosol)
   Genes: KDHFCO_07010

2. 2-amino-4-hydroxy-6-hydroxymethyldihydropteridine diphosphokinase, EC 2.7.6.3
   ATP + 2-amino-6-[1-hydroxyethyl]-7-methyl-7,8-dihydropterin => 2 H+ + AMP + [1-(2-amino-7-methyl-4-oxo-7,8-dihydro-3H-pteridin-6-yl)]ethyl diphosphate  (cytosol)
   Genes: KDHFCO_07010

3. 7,8-dihydropterin-6-yl-methyl-4-(?-D-ribofuranosyl)aminobenzene 5'-phosphate synthase, EC 2.5.1.105
   [1-(2-amino-7-methyl-4-oxo-7,8-dihydro-3H-pteridin-6-yl)]ethyl diphosphate + (1S)-1-(4-aminophenyl)-1,4-anhydro-5-O-phosphonato-D-ribitol => PPi + [1-(2-amino-7-methyl-4-oxo-7,8-dihydro-3H-pteridin-6-yl)]ethyl-4-(beta-D-ribofuranosyl)aminobenzene 5'-phosphate  (cytosol)
   Genes: KDHFCO_02160